# Mycolic acid biosynthesis - Chlamydia trachomatis RC-J/953
KEGG pathway cthj00074
Organism: Chlamydia trachomatis RC-J/953 (Prokaryotes > Bacteria > Chlamydiota > Chlamydia)
Genes are placed on KEGG's reference pathway by orthology. The organism may not use every step.
Class: Metabolism > Lipid metabolism

## Reactions
- Malonyl-CoA + Acyl-carrier protein => Malonyl-[acyl-carrier protein]. Malonyl-CoA + Acyl-carrier protein <=> CoA + Malonyl-[acyl-carrier protein] (R01626, EC 2.3.1.39). Catalysed by [acyl-carrier-protein] S-malonyltransferase: CTRC953_01225.
- Apo-[acyl-carrier protein] => Acyl-carrier protein. CoA + Apo-[acyl-carrier protein] <=> Adenosine 3',5'-bisphosphate + Acyl-carrier protein (R01625, EC 2.7.8.7). Catalysed by holo-[acyl-carrier protein] synthase: acpS (CTRC953_00520).

## Other genes on the map
- acpP (CTRC953_01215): acyl carrier protein [K02078]
